Pathway: Toluene degradation - Janthinobacterium sp. B9-8
KEGG pathway jab00623
Organism: Janthinobacterium sp. B9-8 (Prokaryotes > Bacteria > Betaproteobacteria > Janthinobacterium)
The steps and any description are KEGG's general ones. This genome's genes are matched to them by orthology.
Class: Metabolism > Xenobiotics biodegradation and metabolism

Reactions
* 3-Chloro-2-methyldienelactone => 3-Chloro-2-methylmaleylacetate. 3-Chloro-2-methyldienelactone + H2O <=> 3-Chloro-2-methylmaleylacetate (R09220, EC 3.1.1.45). Catalysed by carboxymethylenebutenolidase: VN23_09965, VN23_08320.
* 2-Chloro-5-methyl-cis-dienelactone => 2-Chloro-5-methylmaleylacetate. 2-Chloro-5-methyl-cis-dienelactone + H2O <=> 2-Chloro-5-methylmaleylacetate (R09222, EC 3.1.1.45). Catalysed by carboxymethylenebutenolidase: VN23_09965, VN23_08320.
